Metabolic pathways - Pseudomonas lijiangensis (part 1 of 9)
KEGG pathway plij01100
Organism: Pseudomonas lijiangensis (Prokaryotes > Bacteria > other Gammaproteobacteria > Pseudomonas)
Derived from the reference map by orthology, which does not show that the pathway is active here.
Class: Pathway map

[Fatty acid biosynthesis, elongation (module M00083, complete in this genome)]
Step 1: Acetyl-[acyl-carrier protein] + Malonyl-[acyl-carrier protein] <=> Acetoacetyl-[acp]. Acetyl-[acyl-carrier protein] + Malonyl-[acyl-carrier protein] <=> Acetoacetyl-[acp] + CO2 + Acyl-carrier protein (R04355, EC 2.3.1.179, 2.3.1.41). Catalysed by 3-oxoacyl-[acyl-carrier-protein] synthase I: KQP88_01965, fabB (KQP88_14485); 3-oxoacyl-[acyl-carrier-protein] synthase II: KQP88_01950, fabF (KQP88_10215), fabF (KQP88_16490).
Step 2: Acetoacetyl-[acp] <=> (3R)-3-Hydroxybutanoyl-[acyl-carrier protein]. (3R)-3-Hydroxybutanoyl-[acyl-carrier protein] + NADP+ <=> Acetoacetyl-[acp] + NADPH + H+ (R04533, EC 1.1.1.100). Catalysed by 3-oxoacyl-[acyl-carrier protein] reductase: fabG (KQP88_01955), KQP88_08315, fabG (KQP88_16500), KQP88_19800, KQP88_22200.
Step 3: (3R)-3-Hydroxybutanoyl-[acyl-carrier protein] <=> But-2-enoyl-[acyl-carrier protein]. (3R)-3-Hydroxybutanoyl-[acyl-carrier protein] <=> But-2-enoyl-[acyl-carrier protein] + H2O (R04428, EC 4.2.1.59). Catalysed by 3-hydroxyacyl-[acyl-carrier protein] dehydratase / trans-2-decenoyl-[acyl-carrier protein] isomerase: fabA (KQP88_14480); 3-hydroxyacyl-[acyl-carrier-protein] dehydratase: fabZ (KQP88_06130).
Step 4: But-2-enoyl-[acyl-carrier protein] <=> Butyryl-[acp]. Butyryl-[acp] + NAD+ <=> But-2-enoyl-[acyl-carrier protein] + NADH + H+ (R04429, EC 1.3.1.9). Catalysed by enoyl-[acyl-carrier protein] reductase I: KQP88_07505. Alternatively: Butyryl-[acp] + NADP+ <=> But-2-enoyl-[acyl-carrier protein] + NADPH + H+ (R04430, EC 1.3.1.10). Catalysed by enoyl-[acyl-carrier protein] reductase I: KQP88_07505.
Step 5: Butyryl-[acp] + Malonyl-[acyl-carrier protein] <=> 3-Oxohexanoyl-[acp]. Butyryl-[acp] + Malonyl-[acyl-carrier protein] <=> 3-Oxohexanoyl-[acp] + CO2 + Acyl-carrier protein (R04952, EC 2.3.1.179, 2.3.1.41). Catalysed by 3-oxoacyl-[acyl-carrier-protein] synthase I: KQP88_01965, fabB; 3-oxoacyl-[acyl-carrier-protein] synthase II: KQP88_01950, fabF.
Step 6: 3-Oxohexanoyl-[acp] <=> (3R)-3-Hydroxyhexanoyl-[acyl-carrier protein]. (3R)-3-Hydroxyhexanoyl-[acyl-carrier protein] + NADP+ <=> 3-Oxohexanoyl-[acp] + NADPH + H+ (R04953, EC 1.1.1.100). Catalysed by 3-oxoacyl-[acyl-carrier protein] reductase: fabG, KQP88_08315, KQP88_19800, KQP88_22200.
Step 7: (3R)-3-Hydroxyhexanoyl-[acyl-carrier protein] <=> trans-Hex-2-enoyl-[acp]. (3R)-3-Hydroxyhexanoyl-[acyl-carrier protein] <=> trans-Hex-2-enoyl-[acp] + H2O (R04954, EC 4.2.1.59). Catalysed by 3-hydroxyacyl-[acyl-carrier protein] dehydratase / trans-2-decenoyl-[acyl-carrier protein] isomerase: fabA; 3-hydroxyacyl-[acyl-carrier-protein] dehydratase: fabZ.
Step 8: trans-Hex-2-enoyl-[acp] <=> Hexanoyl-[acp]. Hexanoyl-[acp] + NAD+ <=> trans-Hex-2-enoyl-[acp] + NADH + H+ (R04955, EC 1.3.1.9). Catalysed by enoyl-[acyl-carrier protein] reductase I: KQP88_07505. Alternatively: Hexanoyl-[acp] + NADP+ <=> trans-Hex-2-enoyl-[acp] + NADPH + H+ (R04956, EC 1.3.1.10). Catalysed by enoyl-[acyl-carrier protein] reductase I: KQP88_07505.
Step 9: Hexanoyl-[acp] + Malonyl-[acyl-carrier protein] <=> 3-Oxooctanoyl-[acp]. Hexanoyl-[acp] + Malonyl-[acyl-carrier protein] <=> 3-Oxooctanoyl-[acp] + CO2 + Acyl-carrier protein (R04957, EC 2.3.1.179, 2.3.1.41). Catalysed by 3-oxoacyl-[acyl-carrier-protein] synthase I: KQP88_01965, fabB; 3-oxoacyl-[acyl-carrier-protein] synthase II: KQP88_01950, fabF.
Step 10: 3-Oxooctanoyl-[acp] <=> (3R)-3-Hydroxyoctanoyl-[acyl-carrier protein]. (3R)-3-Hydroxyoctanoyl-[acyl-carrier protein] + NADP+ <=> 3-Oxooctanoyl-[acp] + NADPH + H+ (R04536, EC 1.1.1.100). Catalysed by 3-oxoacyl-[acyl-carrier protein] reductase: fabG, KQP88_08315, KQP88_19800, KQP88_22200.
Step 11: (3R)-3-Hydroxyoctanoyl-[acyl-carrier protein] <=> trans-Oct-2-enoyl-[acp]. (3R)-3-Hydroxyoctanoyl-[acyl-carrier protein] <=> trans-Oct-2-enoyl-[acp] + H2O (R04537, EC 4.2.1.59). Catalysed by 3-hydroxyacyl-[acyl-carrier protein] dehydratase / trans-2-decenoyl-[acyl-carrier protein] isomerase: fabA; 3-hydroxyacyl-[acyl-carrier-protein] dehydratase: fabZ.
Step 12: trans-Oct-2-enoyl-[acp] <=> Octanoyl-[acp]. Octanoyl-[acp] + NAD+ <=> trans-Oct-2-enoyl-[acp] + NADH + H+ (R04958, EC 1.3.1.9). Catalysed by enoyl-[acyl-carrier protein] reductase I: KQP88_07505. Alternatively: Octanoyl-[acp] + NADP+ <=> trans-Oct-2-enoyl-[acp] + NADPH + H+ (R04959, EC 1.3.1.10). Catalysed by enoyl-[acyl-carrier protein] reductase I: KQP88_07505.
Step 13: Octanoyl-[acp] + Malonyl-[acyl-carrier protein] <=> 3-Oxodecanoyl-[acp]. Octanoyl-[acp] + Malonyl-[acyl-carrier protein] <=> 3-Oxodecanoyl-[acp] + CO2 + Acyl-carrier protein (R04960, EC 2.3.1.179, 2.3.1.41). Catalysed by 3-oxoacyl-[acyl-carrier-protein] synthase I: KQP88_01965, fabB; 3-oxoacyl-[acyl-carrier-protein] synthase II: KQP88_01950, fabF.
Step 14: 3-Oxodecanoyl-[acp] <=> (3R)-3-Hydroxydecanoyl-[acyl-carrier protein]. (3R)-3-Hydroxydecanoyl-[acyl-carrier protein] + NADP+ <=> 3-Oxodecanoyl-[acp] + NADPH (R04534, EC 1.1.1.100). Catalysed by 3-oxoacyl-[acyl-carrier protein] reductase: fabG, KQP88_08315, KQP88_19800, KQP88_22200.
Step 15: (3R)-3-Hydroxydecanoyl-[acyl-carrier protein] <=> trans-Dec-2-enoyl-[acp]. (3R)-3-Hydroxydecanoyl-[acyl-carrier protein] <=> trans-Dec-2-enoyl-[acp] + H2O (R04535, EC 4.2.1.59). Catalysed by 3-hydroxyacyl-[acyl-carrier protein] dehydratase / trans-2-decenoyl-[acyl-carrier protein] isomerase: fabA; 3-hydroxyacyl-[acyl-carrier-protein] dehydratase: fabZ.
Step 16: trans-Dec-2-enoyl-[acp] <=> Decanoyl-[acp]. Decanoyl-[acp] + NAD+ <=> trans-Dec-2-enoyl-[acp] + NADH + H+ (R04961, EC 1.3.1.9). Catalysed by enoyl-[acyl-carrier protein] reductase I: KQP88_07505. Alternatively: Decanoyl-[acp] + NADP+ <=> trans-Dec-2-enoyl-[acp] + NADPH + H+ (R04962, EC 1.3.1.10). Catalysed by enoyl-[acyl-carrier protein] reductase I: KQP88_07505.
Step 17: Decanoyl-[acp] + Malonyl-[acyl-carrier protein] <=> 3-Oxododecanoyl-[acp]. Decanoyl-[acp] + Malonyl-[acyl-carrier protein] <=> 3-Oxododecanoyl-[acp] + CO2 + Acyl-carrier protein (R04963, EC 2.3.1.179, 2.3.1.41). Catalysed by 3-oxoacyl-[acyl-carrier-protein] synthase I: KQP88_01965, fabB; 3-oxoacyl-[acyl-carrier-protein] synthase II: KQP88_01950, fabF.
Step 18: 3-Oxododecanoyl-[acp] <=> (3R)-3-Hydroxydodecanoyl-[acyl-carrier protein]. (3R)-3-Hydroxydodecanoyl-[acyl-carrier protein] + NADP+ <=> 3-Oxododecanoyl-[acp] + NADPH + H+ (R04964, EC 1.1.1.100). Catalysed by 3-oxoacyl-[acyl-carrier protein] reductase: fabG, KQP88_08315, KQP88_19800, KQP88_22200.
Step 19: (3R)-3-Hydroxydodecanoyl-[acyl-carrier protein] <=> trans-Dodec-2-enoyl-[acp]. (3R)-3-Hydroxydodecanoyl-[acyl-carrier protein] <=> trans-Dodec-2-enoyl-[acp] + H2O (R04965, EC 4.2.1.59). Catalysed by 3-hydroxyacyl-[acyl-carrier protein] dehydratase / trans-2-decenoyl-[acyl-carrier protein] isomerase: fabA; 3-hydroxyacyl-[acyl-carrier-protein] dehydratase: fabZ.
Step 20: trans-Dodec-2-enoyl-[acp] <=> Dodecanoyl-[acyl-carrier protein]. Dodecanoyl-[acyl-carrier protein] + NAD+ <=> trans-Dodec-2-enoyl-[acp] + NADH + H+ (R04724, EC 1.3.1.9). Catalysed by enoyl-[acyl-carrier protein] reductase I: KQP88_07505. Alternatively: Dodecanoyl-[acyl-carrier protein] + NADP+ <=> trans-Dodec-2-enoyl-[acp] + NADPH + H+ (R04725, EC 1.3.1.10). Catalysed by enoyl-[acyl-carrier protein] reductase I: KQP88_07505.
Step 21: Dodecanoyl-[acyl-carrier protein] + Malonyl-[acyl-carrier protein] <=> 3-Oxotetradecanoyl-[acp]. Dodecanoyl-[acyl-carrier protein] + Malonyl-[acyl-carrier protein] <=> 3-Oxotetradecanoyl-[acp] + CO2 + Acyl-carrier protein (R04726, EC 2.3.1.179, 2.3.1.41). Catalysed by 3-oxoacyl-[acyl-carrier-protein] synthase I: KQP88_01965, fabB; 3-oxoacyl-[acyl-carrier-protein] synthase II: KQP88_01950, fabF.
Step 22: 3-Oxotetradecanoyl-[acp] <=> (3R)-3-Hydroxytetradecanoyl-[acyl-carrier protein]. (3R)-3-Hydroxytetradecanoyl-[acyl-carrier protein] + NADP+ <=> 3-Oxotetradecanoyl-[acp] + NADPH + H+ (R04566, EC 1.1.1.100). Catalysed by 3-oxoacyl-[acyl-carrier protein] reductase: fabG, KQP88_08315, KQP88_19800, KQP88_22200.
Step 23: (3R)-3-Hydroxytetradecanoyl-[acyl-carrier protein] <=> trans-Tetradec-2-enoyl-[acp]. (3R)-3-Hydroxytetradecanoyl-[acyl-carrier protein] <=> trans-Tetradec-2-enoyl-[acp] + H2O (R04568, EC 4.2.1.59). Catalysed by 3-hydroxyacyl-[acyl-carrier protein] dehydratase / trans-2-decenoyl-[acyl-carrier protein] isomerase: fabA; 3-hydroxyacyl-[acyl-carrier-protein] dehydratase: fabZ.
Step 24: trans-Tetradec-2-enoyl-[acp] <=> Tetradecanoyl-[acp]. Tetradecanoyl-[acp] + NAD+ <=> trans-Tetradec-2-enoyl-[acp] + NADH + H+ (R04966, EC 1.3.1.9). Catalysed by enoyl-[acyl-carrier protein] reductase I: KQP88_07505. Alternatively: Tetradecanoyl-[acp] + NADP+ <=> trans-Tetradec-2-enoyl-[acp] + NADPH + H+ (R04967, EC 1.3.1.10). Catalysed by enoyl-[acyl-carrier protein] reductase I: KQP88_07505.
Step 25: Tetradecanoyl-[acp] + Malonyl-[acyl-carrier protein] <=> 3-Oxohexadecanoyl-[acp]. Tetradecanoyl-[acp] + Malonyl-[acyl-carrier protein] <=> 3-Oxohexadecanoyl-[acp] + CO2 + Acyl-carrier protein (R04968, EC 2.3.1.179, 2.3.1.41). Catalysed by 3-oxoacyl-[acyl-carrier-protein] synthase I: KQP88_01965, fabB; 3-oxoacyl-[acyl-carrier-protein] synthase II: KQP88_01950, fabF.
Step 26: 3-Oxohexadecanoyl-[acp] <=> (3R)-3-Hydroxypalmitoyl-[acyl-carrier protein]. (3R)-3-Hydroxypalmitoyl-[acyl-carrier protein] + NADP+ <=> 3-Oxohexadecanoyl-[acp] + NADPH + H+ (R04543, EC 1.1.1.100). Catalysed by 3-oxoacyl-[acyl-carrier protein] reductase: fabG, KQP88_08315, KQP88_19800, KQP88_22200.
Step 27: (3R)-3-Hydroxypalmitoyl-[acyl-carrier protein] <=> trans-Hexadec-2-enoyl-[acp]. (3R)-3-Hydroxypalmitoyl-[acyl-carrier protein] <=> trans-Hexadec-2-enoyl-[acp] + H2O (R04544, EC 4.2.1.59). Catalysed by 3-hydroxyacyl-[acyl-carrier protein] dehydratase / trans-2-decenoyl-[acyl-carrier protein] isomerase: fabA; 3-hydroxyacyl-[acyl-carrier-protein] dehydratase: fabZ.
Step 28: trans-Hexadec-2-enoyl-[acp] <=> Hexadecanoyl-[acp]. Hexadecanoyl-[acp] + NAD+ <=> trans-Hexadec-2-enoyl-[acp] + NADH + H+ (R04969, EC 1.3.1.9). Catalysed by enoyl-[acyl-carrier protein] reductase I: KQP88_07505. Alternatively: Hexadecanoyl-[acp] + NADP+ <=> trans-Hexadec-2-enoyl-[acp] + NADPH + H+ (R04970, EC 1.3.1.10). Catalysed by enoyl-[acyl-carrier protein] reductase I: KQP88_07505.

[beta-Oxidation (module M00087, complete in this genome)]
Step 1: Palmitoyl-CoA <=> trans-Hexadec-2-enoyl-CoA. Palmitoyl-CoA + FAD <=> trans-Hexadec-2-enoyl-CoA + FADH2 (R01279, EC 1.3.8.7, 1.3.99.-). Catalysed by acyl-CoA dehydrogenase: KQP88_11850; acyl-CoA dehydrogenase: KQP88_16600.
Step 2: trans-Hexadec-2-enoyl-CoA <=> (S)-3-Hydroxyhexadecanoyl-CoA. (S)-3-Hydroxyhexadecanoyl-CoA <=> trans-Hexadec-2-enoyl-CoA + H2O (R04738, EC 4.2.1.17). Catalysed by enoyl-CoA hydratase: KQP88_11785; 3-hydroxyacyl-CoA dehydrogenase / enoyl-CoA hydratase / 3-hydroxybutyryl-CoA epimerase / enoyl-CoA isomerase: fadB (KQP88_15140).
Step 3: (S)-3-Hydroxyhexadecanoyl-CoA <=> 3-Oxopalmitoyl-CoA. (S)-3-Hydroxyhexadecanoyl-CoA + NAD+ <=> 3-Oxopalmitoyl-CoA + NADH + H+ (R04737, EC 1.1.1.35). Catalysed by 3-hydroxyacyl-CoA dehydrogenase / enoyl-CoA hydratase / 3-hydroxybutyryl-CoA epimerase / enoyl-CoA isomerase: fadB.
Step 4: 3-Oxopalmitoyl-CoA <=> Tetradecanoyl-CoA + Acetyl-CoA. Tetradecanoyl-CoA + Acetyl-CoA <=> CoA + 3-Oxopalmitoyl-CoA (R03991, EC 2.3.1.16). Catalysed by acetyl-CoA acyltransferase: fadA (KQP88_15135).
Step 5: Tetradecanoyl-CoA <=> trans-Tetradec-2-enoyl-CoA. Tetradecanoyl-CoA + FAD <=> trans-Tetradec-2-enoyl-CoA + FADH2 (R03990, EC 1.3.8.7, 1.3.99.-). Catalysed by acyl-CoA dehydrogenase: KQP88_11850; acyl-CoA dehydrogenase: KQP88_16600.
Step 6: trans-Tetradec-2-enoyl-CoA <=> (S)-3-Hydroxytetradecanoyl-CoA. (S)-3-Hydroxytetradecanoyl-CoA <=> trans-Tetradec-2-enoyl-CoA + H2O (R04740, EC 4.2.1.17). Catalysed by enoyl-CoA hydratase: KQP88_11785; 3-hydroxyacyl-CoA dehydrogenase / enoyl-CoA hydratase / 3-hydroxybutyryl-CoA epimerase / enoyl-CoA isomerase: fadB.
Step 7: (S)-3-Hydroxytetradecanoyl-CoA <=> 3-Oxotetradecanoyl-CoA. (S)-3-Hydroxytetradecanoyl-CoA + NAD+ <=> 3-Oxotetradecanoyl-CoA + NADH (R04739, EC 1.1.1.35). Catalysed by 3-hydroxyacyl-CoA dehydrogenase / enoyl-CoA hydratase / 3-hydroxybutyryl-CoA epimerase / enoyl-CoA isomerase: fadB.
Step 8: 3-Oxotetradecanoyl-CoA <=> Lauroyl-CoA + Acetyl-CoA. Lauroyl-CoA + Acetyl-CoA <=> CoA + 3-Oxotetradecanoyl-CoA (R03858, EC 2.3.1.16). Catalysed by acetyl-CoA acyltransferase: fadA.
Step 9: Lauroyl-CoA <=> 2-trans-Dodecenoyl-CoA. Lauroyl-CoA + FAD <=> 2-trans-Dodecenoyl-CoA + FADH2 (R03857, EC 1.3.8.7, 1.3.99.-). Catalysed by acyl-CoA dehydrogenase: KQP88_11850; acyl-CoA dehydrogenase: KQP88_16600.
Step 10: 2-trans-Dodecenoyl-CoA <=> (S)-3-Hydroxydodecanoyl-CoA. (S)-3-Hydroxydodecanoyl-CoA <=> 2-trans-Dodecenoyl-CoA + H2O (R04170, EC 4.2.1.17). Catalysed by enoyl-CoA hydratase: KQP88_11785; 3-hydroxyacyl-CoA dehydrogenase / enoyl-CoA hydratase / 3-hydroxybutyryl-CoA epimerase / enoyl-CoA isomerase: fadB.
Step 11: (S)-3-Hydroxydodecanoyl-CoA <=> 3-Oxododecanoyl-CoA. (S)-3-Hydroxydodecanoyl-CoA + NAD+ <=> 3-Oxododecanoyl-CoA + NADH + H+ (R04741, EC 1.1.1.35). Catalysed by 3-hydroxyacyl-CoA dehydrogenase / enoyl-CoA hydratase / 3-hydroxybutyryl-CoA epimerase / enoyl-CoA isomerase: fadB.
Step 12: 3-Oxododecanoyl-CoA <=> Decanoyl-CoA + Acetyl-CoA. Decanoyl-CoA + Acetyl-CoA <=> CoA + 3-Oxododecanoyl-CoA (R04742, EC 2.3.1.16). Catalysed by acetyl-CoA acyltransferase: fadA.
Step 13: Decanoyl-CoA <=> trans-Dec-2-enoyl-CoA. Decanoyl-CoA + FAD <=> trans-Dec-2-enoyl-CoA + FADH2 (R04754, EC 1.3.8.7, 1.3.99.-). Catalysed by acyl-CoA dehydrogenase: KQP88_11850; acyl-CoA dehydrogenase: KQP88_16600.
Step 14: trans-Dec-2-enoyl-CoA <=> (S)-Hydroxydecanoyl-CoA. (S)-Hydroxydecanoyl-CoA <=> trans-Dec-2-enoyl-CoA + H2O (R04744, EC 4.2.1.17). Catalysed by enoyl-CoA hydratase: KQP88_11785; 3-hydroxyacyl-CoA dehydrogenase / enoyl-CoA hydratase / 3-hydroxybutyryl-CoA epimerase / enoyl-CoA isomerase: fadB.
Step 15: (S)-Hydroxydecanoyl-CoA <=> 3-Oxodecanoyl-CoA. Reaction R04743. No gene is listed for this step.
Step 16: 3-Oxodecanoyl-CoA <=> Octanoyl-CoA + Acetyl-CoA. Octanoyl-CoA + Acetyl-CoA <=> CoA + 3-Oxodecanoyl-CoA (R03778, EC 2.3.1.16). Catalysed by acetyl-CoA acyltransferase: fadA.
Step 17: Octanoyl-CoA <=> trans-Oct-2-enoyl-CoA. Octanoyl-CoA + FAD <=> trans-Oct-2-enoyl-CoA + FADH2 (R03777, EC 1.3.8.7, 1.3.99.-). Catalysed by acyl-CoA dehydrogenase: KQP88_11850; acyl-CoA dehydrogenase: KQP88_16600.
Step 18: trans-Oct-2-enoyl-CoA <=> (S)-3-Hydroxyoctanoyl-CoA. (S)-3-Hydroxyoctanoyl-CoA <=> trans-Oct-2-enoyl-CoA + H2O (R04746, EC 4.2.1.17). Catalysed by enoyl-CoA hydratase: KQP88_11785; 3-hydroxyacyl-CoA dehydrogenase / enoyl-CoA hydratase / 3-hydroxybutyryl-CoA epimerase / enoyl-CoA isomerase: fadB.
Step 19: (S)-3-Hydroxyoctanoyl-CoA <=> 3-Oxooctanoyl-CoA. (S)-3-Hydroxyoctanoyl-CoA + NAD+ <=> 3-Oxooctanoyl-CoA + NADH + H+ (R04745, EC 1.1.1.35). Catalysed by 3-hydroxyacyl-CoA dehydrogenase / enoyl-CoA hydratase / 3-hydroxybutyryl-CoA epimerase / enoyl-CoA isomerase: fadB.
Step 20: 3-Oxooctanoyl-CoA <=> Hexanoyl-CoA + Acetyl-CoA. Hexanoyl-CoA + Acetyl-CoA <=> CoA + 3-Oxooctanoyl-CoA (R04747, EC 2.3.1.16). Catalysed by acetyl-CoA acyltransferase: fadA.
Step 21: Hexanoyl-CoA <=> trans-Hex-2-enoyl-CoA. Hexanoyl-CoA + FAD <=> trans-Hex-2-enoyl-CoA + FADH2 (R04751, EC 1.3.8.7, 1.3.99.-). Catalysed by acyl-CoA dehydrogenase: KQP88_11850; acyl-CoA dehydrogenase: KQP88_16600.
Step 22: trans-Hex-2-enoyl-CoA <=> (S)-Hydroxyhexanoyl-CoA. (S)-Hydroxyhexanoyl-CoA <=> trans-Hex-2-enoyl-CoA + H2O (R04749, EC 4.2.1.17). Catalysed by enoyl-CoA hydratase: KQP88_11785; 3-hydroxyacyl-CoA dehydrogenase / enoyl-CoA hydratase / 3-hydroxybutyryl-CoA epimerase / enoyl-CoA isomerase: fadB.
Step 23: (S)-Hydroxyhexanoyl-CoA <=> 3-Oxohexanoyl-CoA. (S)-Hydroxyhexanoyl-CoA + NAD+ <=> 3-Oxohexanoyl-CoA + NADH + H+ (R04748, EC 1.1.1.35). Catalysed by 3-hydroxyacyl-CoA dehydrogenase / enoyl-CoA hydratase / 3-hydroxybutyryl-CoA epimerase / enoyl-CoA isomerase: fadB.
Step 24: 3-Oxohexanoyl-CoA <=> Butanoyl-CoA + Acetyl-CoA. Acetyl-CoA + Butanoyl-CoA <=> CoA + 3-Oxohexanoyl-CoA (R01177, EC 2.3.1.16, 2.3.1.9). Catalysed by acetyl-CoA C-acetyltransferase: KQP88_03885, KQP88_11780, KQP88_22195; acetyl-CoA acyltransferase: fadA.
Step 25: Butanoyl-CoA <=> Crotonoyl-CoA. Butanoyl-CoA + FAD <=> FADH2 + Crotonoyl-CoA (R01175, EC 1.3.8.7, 1.3.99.-). Catalysed by acyl-CoA dehydrogenase: KQP88_11850; acyl-CoA dehydrogenase: KQP88_16600.
Step 26: Crotonoyl-CoA <=> (S)-3-Hydroxybutanoyl-CoA. (S)-3-Hydroxybutanoyl-CoA <=> Crotonoyl-CoA + H2O (R03026, EC 4.2.1.17). Catalysed by enoyl-CoA hydratase: KQP88_11785; 3-hydroxyacyl-CoA dehydrogenase / enoyl-CoA hydratase / 3-hydroxybutyryl-CoA epimerase / enoyl-CoA isomerase: fadB.
Step 27: (S)-3-Hydroxybutanoyl-CoA <=> Acetoacetyl-CoA. (S)-3-Hydroxybutanoyl-CoA + NAD+ <=> Acetoacetyl-CoA + NADH + H+ (R01975, EC 1.1.1.35). Catalysed by 3-hydroxyacyl-CoA dehydrogenase / enoyl-CoA hydratase / 3-hydroxybutyryl-CoA epimerase / enoyl-CoA isomerase: fadB.
Step 28: Acetoacetyl-CoA <=> Acetyl-CoA. 2 Acetyl-CoA <=> CoA + Acetoacetyl-CoA (R00238, EC 2.3.1.16, 2.3.1.9). Catalysed by acetyl-CoA C-acetyltransferase: KQP88_03885, KQP88_11780, KQP88_22195; acetyl-CoA acyltransferase: fadA.

[Citrate cycle (TCA cycle, Krebs cycle) (module M00009, complete in this genome)]
Step 1: Acetyl-CoA + Oxaloacetate <=> Citrate. Citrate + CoA <=> Acetyl-CoA + H2O + Oxaloacetate (R00351, EC 2.3.3.1, 2.3.3.5). Catalysed by citrate synthase: gltA (KQP88_14565); 2-methylcitrate synthase: prpC (KQP88_14170).
Step 2: Citrate <=> Isocitrate. Citrate <=> cis-Aconitate + H2O (R01325, EC 4.2.1.3). Catalysed by aconitate hydratase: acnA (KQP88_07985); aconitate hydratase 2 / 2-methylisocitrate dehydratase: acnB (KQP88_07340); aconitate hydratase A / 2-methylisocitrate dehydratase: acnA (KQP88_07985), acnA (KQP88_06840). Then: Isocitrate <=> cis-Aconitate + H2O (R01900, EC 4.2.1.3). Catalysed by aconitate hydratase: acnA; aconitate hydratase 2 / 2-methylisocitrate dehydratase: acnB; aconitate hydratase A / 2-methylisocitrate dehydratase: acnA. Alternatively: Citrate <=> Isocitrate (R01324, EC 4.2.1.3). Catalysed by aconitate hydratase: acnA; aconitate hydratase 2 / 2-methylisocitrate dehydratase: acnB; aconitate hydratase A / 2-methylisocitrate dehydratase: acnA.
Step 3: Isocitrate <=> 2-Oxoglutarate. Isocitrate + NADP+ <=> Oxalosuccinate + NADPH + H+ (R01899, EC 1.1.1.42). Catalysed by isocitrate dehydrogenase: KQP88_08840, icd (KQP88_08845). Then: Oxalosuccinate <=> 2-Oxoglutarate + CO2 (R00268, EC 1.1.1.42). Catalysed by isocitrate dehydrogenase: KQP88_08840, icd. Alternatively: Isocitrate + NADP+ <=> 2-Oxoglutarate + CO2 + NADPH + H+ (R00267, EC 1.1.1.42). Catalysed by isocitrate dehydrogenase: KQP88_08840, icd.
Step 4: 2-Oxoglutarate + Enzyme N6-(lipoyl)lysine => [Dihydrolipoyllysine-residue succinyltransferase] S-succinyldihydrolipoyllysine. 2-Oxoglutarate + Thiamin diphosphate <=> 3-Carboxy-1-hydroxypropyl-ThPP + CO2 (R00621, EC 1.2.4.2). Catalysed by 2-oxoglutarate dehydrogenase E1 component: KQP88_14540. Then: 3-Carboxy-1-hydroxypropyl-ThPP + Enzyme N6-(lipoyl)lysine <=> [Dihydrolipoyllysine-residue succinyltransferase] S-succinyldihydrolipoyllysine + Thiamin diphosphate (R03316, EC 1.2.4.2). Catalysed by 2-oxoglutarate dehydrogenase E1 component: KQP88_14540. Alternatively: 2-Oxoglutarate + Enzyme N6-(lipoyl)lysine <=> [Dihydrolipoyllysine-residue succinyltransferase] S-succinyldihydrolipoyllysine + CO2 (R01700, EC 1.2.4.2). Catalysed by 2-oxoglutarate dehydrogenase E1 component: KQP88_14540.
Step 5: [Dihydrolipoyllysine-residue succinyltransferase] S-succinyldihydrolipoyllysine => Succinyl-CoA + Enzyme N6-(dihydrolipoyl)lysine. Succinyl-CoA + Enzyme N6-(dihydrolipoyl)lysine <=> CoA + [Dihydrolipoyllysine-residue succinyltransferase] S-succinyldihydrolipoyllysine (R02570, EC 2.3.1.61). Catalysed by 2-oxoglutarate dehydrogenase E2 component (dihydrolipoamide succinyltransferase): odhB (KQP88_14535).
Step 6: Enzyme N6-(dihydrolipoyl)lysine <=> Enzyme N6-(lipoyl)lysine. Enzyme N6-(dihydrolipoyl)lysine + NAD+ <=> Enzyme N6-(lipoyl)lysine + NADH + H+ (R07618, EC 1.8.1.4). Catalysed by dihydrolipoyl dehydrogenase: lpdA (KQP88_14530).
Step 7: Succinyl-CoA <=> Succinate. ATP + Succinate + CoA <=> ADP + Orthophosphate + Succinyl-CoA (R00405, EC 6.2.1.5). Catalysed by succinyl-CoA synthetase alpha subunit: sucD (KQP88_14520); succinyl-CoA synthetase beta subunit: sucC (KQP88_14525). Alternatively: Succinyl-CoA + Acetate <=> Acetyl-CoA + Succinate (R10343, EC 2.8.3.18). Catalysed by succinyl-CoA:acetate CoA-transferase: KQP88_24445.
Step 8: Succinate <=> Fumarate. Quinone + Succinate <=> Hydroquinone + Fumarate (R02164, EC 1.3.5.1). Catalysed by succinate dehydrogenase flavoprotein subunit: sdhA (KQP88_14550); succinate dehydrogenase iron-sulfur subunit: KQP88_14545; succinate dehydrogenase cytochrome b subunit: sdhC (KQP88_14560); succinate dehydrogenase membrane anchor subunit: sdhD (KQP88_14555).
Step 9: Fumarate <=> (S)-Malate. (S)-Malate <=> Fumarate + H2O (R01082, EC 4.2.1.2). Catalysed by fumarate hydratase, class I: KQP88_19580; fumarate hydratase, class II: KQP88_17850, KQP88_20280.
Step 10: (S)-Malate <=> Oxaloacetate. (S)-Malate + Quinone <=> Oxaloacetate + Hydroquinone (R00361, EC 1.1.5.4). Catalysed by malate dehydrogenase (quinone): mqo (KQP88_04395), mqo (KQP88_10170).

[Tetrahydrofolate biosynthesis, GTP => THF (module M00126, complete in this genome)]
Step 1: GTP <=> Formamidopyrimidine nucleoside triphosphate. GTP + H2O <=> Formamidopyrimidine nucleoside triphosphate (R00428, EC 3.5.4.16). Catalysed by GTP cyclohydrolase IA: folE (KQP88_08090); GTP cyclohydrolase IB: KQP88_09645.
Step 2: Formamidopyrimidine nucleoside triphosphate <=> 2,5-Diaminopyrimidine nucleoside triphosphate. Formamidopyrimidine nucleoside triphosphate + H2O <=> 2,5-Diaminopyrimidine nucleoside triphosphate + Formate (R05046, EC 3.5.4.16). Catalysed by GTP cyclohydrolase IA: folE; GTP cyclohydrolase IB: KQP88_09645.
Step 3: 2,5-Diaminopyrimidine nucleoside triphosphate <=> 2,5-Diamino-6-(5'-triphosphoryl-3',4'-trihydroxy-2'-oxopentyl)-amino-4-oxopyrimidine (R05048, EC 3.5.4.16). Catalysed by GTP cyclohydrolase IA: folE; GTP cyclohydrolase IB: KQP88_09645.
Step 4: 2,5-Diamino-6-(5'-triphosphoryl-3',4'-trihydroxy-2'-oxopentyl)-amino-4-oxopyrimidine <=> 7,8-Dihydroneopterin 3'-triphosphate. 7,8-Dihydroneopterin 3'-triphosphate + H2O <=> 2,5-Diamino-6-(5'-triphosphoryl-3',4'-trihydroxy-2'-oxopentyl)-amino-4-oxopyrimidine (R04639, EC 3.5.4.16). Catalysed by GTP cyclohydrolase IA: folE; GTP cyclohydrolase IB: KQP88_09645.
Step 5: 7,8-Dihydroneopterin 3'-triphosphate <=> Dihydroneopterin phosphate. Reaction R04638. No gene is listed for this step.
Step 6: Dihydroneopterin phosphate <=> 7,8-Dihydroneopterin. Reaction R04621. No gene is listed for this step.
- Alternative to steps 5-6: 7,8-Dihydroneopterin 3'-triphosphate <=> 7,8-Dihydroneopterin. 7,8-Dihydroneopterin 3'-triphosphate + 3 H2O <=> 7,8-Dihydroneopterin + 3 Orthophosphate (R04620, EC 3.1.3.1). Catalysed by alkaline phosphatase D: KQP88_20375.
Step 7: 7,8-Dihydroneopterin <=> 6-(Hydroxymethyl)-7,8-dihydropterin. 7,8-Dihydroneopterin <=> Glycolaldehyde + 6-(Hydroxymethyl)-7,8-dihydropterin (R03504, EC 4.1.2.25). Catalysed by 7,8-dihydroneopterin aldolase/epimerase/oxygenase: folB (KQP88_03000).
Step 8: 6-(Hydroxymethyl)-7,8-dihydropterin <=> 6-Hydroxymethyl-7,8-dihydropterin diphosphate. ATP + 6-(Hydroxymethyl)-7,8-dihydropterin <=> AMP + 6-Hydroxymethyl-7,8-dihydropterin diphosphate (R03503, EC 2.7.6.3). Catalysed by 2-amino-4-hydroxy-6-hydroxymethyldihydropteridine diphosphokinase: folK (KQP88_03005), folK (KQP88_03920).
Step 9: From the product of step 7: 6-(Hydroxymethyl)-7,8-dihydropterin <=> Dihydropteroate. 6-(Hydroxymethyl)-7,8-dihydropterin + 4-Aminobenzoate <=> Dihydropteroate + H2O (R03066, EC 2.5.1.15). Catalysed by dihydropteroate synthase: folP (KQP88_03800).
Step 10: From the product of step 8: 6-Hydroxymethyl-7,8-dihydropterin diphosphate <=> Dihydropteroate. 6-Hydroxymethyl-7,8-dihydropterin diphosphate + 4-Aminobenzoate <=> Diphosphate + Dihydropteroate (R03067, EC 2.5.1.15). Catalysed by dihydropteroate synthase: folP.
Step 11: Dihydropteroate <=> Dihydrofolate. ATP + Dihydropteroate + L-Glutamate <=> ADP + Orthophosphate + Dihydrofolate (R02237, EC 6.3.2.12, 6.3.2.17). Catalysed by dihydrofolate synthase / folylpolyglutamate synthase: folC (KQP88_16410).
Step 12: Dihydrofolate <=> Tetrahydrofolate. Tetrahydrofolate + NAD+ <=> Dihydrofolate + NADH + H+ (R00936, EC 1.5.1.3). Catalysed by dihydrofolate reductase: KQP88_01805; dihydromonapterin reductase / dihydrofolate reductase: folM (KQP88_04550). Alternatively: Tetrahydrofolate + NADP+ <=> Dihydrofolate + NADPH + H+ (R00939, EC 1.5.1.3). Catalysed by dihydrofolate reductase: KQP88_01805; dihydromonapterin reductase / dihydrofolate reductase: folM.

[De novo purine biosynthesis, PRPP + glutamine => IMP (module M00048, complete in this genome)]
Step 1: 5-Phospho-alpha-D-ribose 1-diphosphate + L-Glutamine <=> 5-Phosphoribosylamine. 5-Phosphoribosylamine + Diphosphate + L-Glutamate <=> L-Glutamine + 5-Phospho-alpha-D-ribose 1-diphosphate + H2O (R01072, EC 2.4.2.14). Catalysed by amidophosphoribosyltransferase: purF (KQP88_16395).
Step 2: 5-Phosphoribosylamine <=> 5'-Phosphoribosylglycinamide. ATP + 5-Phosphoribosylamine + Glycine <=> ADP + Orthophosphate + 5'-Phosphoribosylglycinamide (R04144, EC 6.3.4.13). Catalysed by phosphoribosylamine---glycine ligase: purD (KQP88_22390).
Step 3: 5'-Phosphoribosylglycinamide <=> 5'-Phosphoribosyl-N-formylglycinamide. 10-Formyltetrahydrofolate + 5'-Phosphoribosylglycinamide <=> Tetrahydrofolate + 5'-Phosphoribosyl-N-formylglycinamide (R04325, EC 2.1.2.2). Catalysed by phosphoribosylglycinamide formyltransferase 1: purN (KQP88_17995). Alternatively: Formate + ATP + 5'-Phosphoribosylglycinamide <=> ADP + Orthophosphate + 5'-Phosphoribosyl-N-formylglycinamide (R06974, EC 6.3.1.21). Catalysed by phosphoribosylglycinamide formyltransferase 2: purT (KQP88_05725).
Step 4: 5'-Phosphoribosyl-N-formylglycinamide <=> 2-(Formamido)-N1-(5'-phosphoribosyl)acetamidine. ATP + 5'-Phosphoribosyl-N-formylglycinamide + L-Glutamine + H2O <=> ADP + Orthophosphate + 2-(Formamido)-N1-(5'-phosphoribosyl)acetamidine + L-Glutamate (R04463, EC 6.3.5.3). Catalysed by phosphoribosylformylglycinamidine synthase: purL (KQP88_05685).
Step 5: 2-(Formamido)-N1-(5'-phosphoribosyl)acetamidine <=> Aminoimidazole ribotide. ATP + 2-(Formamido)-N1-(5'-phosphoribosyl)acetamidine <=> ADP + Orthophosphate + Aminoimidazole ribotide (R04208, EC 6.3.3.1). Catalysed by phosphoribosylformylglycinamidine cyclo-ligase: purM (KQP88_17990).
Step 6: Aminoimidazole ribotide <=> 5-Carboxyamino-1-(5-phospho-D-ribosyl)imidazole. ATP + Aminoimidazole ribotide + HCO3- <=> ADP + Orthophosphate + 5-Carboxyamino-1-(5-phospho-D-ribosyl)imidazole (R07404, EC 6.3.4.18). Catalysed by 5-(carboxyamino)imidazole ribonucleotide synthase: KQP88_24590.
Step 7: 5-Carboxyamino-1-(5-phospho-D-ribosyl)imidazole <=> 1-(5-Phospho-D-ribosyl)-5-amino-4-imidazolecarboxylate (R07405, EC 5.4.99.18). Catalysed by 5-(carboxyamino)imidazole ribonucleotide mutase: purE (KQP88_24595).
Step 8: 1-(5-Phospho-D-ribosyl)-5-amino-4-imidazolecarboxylate <=> 1-(5'-Phosphoribosyl)-5-amino-4-(N-succinocarboxamide)-imidazole. ATP + 1-(5-Phospho-D-ribosyl)-5-amino-4-imidazolecarboxylate + L-Aspartate <=> ADP + Orthophosphate + 1-(5'-Phosphoribosyl)-5-amino-4-(N-succinocarboxamide)-imidazole (R04591, EC 6.3.2.6). Catalysed by phosphoribosylaminoimidazole-succinocarboxamide synthase: KQP88_17275.
Step 9: 1-(5'-Phosphoribosyl)-5-amino-4-(N-succinocarboxamide)-imidazole <=> 1-(5'-Phosphoribosyl)-5-amino-4-imidazolecarboxamide. 1-(5'-Phosphoribosyl)-5-amino-4-(N-succinocarboxamide)-imidazole <=> Fumarate + 1-(5'-Phosphoribosyl)-5-amino-4-imidazolecarboxamide (R04559, EC 4.3.2.2). Catalysed by adenylosuccinate lyase: purB (KQP88_08820).
Step 10: 1-(5'-Phosphoribosyl)-5-amino-4-imidazolecarboxamide <=> 1-(5'-Phosphoribosyl)-5-formamido-4-imidazolecarboxamide. 10-Formyltetrahydrofolate + 1-(5'-Phosphoribosyl)-5-amino-4-imidazolecarboxamide <=> Tetrahydrofolate + 1-(5'-Phosphoribosyl)-5-formamido-4-imidazolecarboxamide (R04560, EC 2.1.2.3). Catalysed by phosphoribosylaminoimidazolecarboxamide formyltransferase / IMP cyclohydrolase: purH (KQP88_22385).
Step 11: 1-(5'-Phosphoribosyl)-5-formamido-4-imidazolecarboxamide <=> IMP. IMP + H2O <=> 1-(5'-Phosphoribosyl)-5-formamido-4-imidazolecarboxamide (R01127, EC 3.5.4.10). Catalysed by phosphoribosylaminoimidazolecarboxamide formyltransferase / IMP cyclohydrolase: purH.
